One subsystem of AGORA2 Cutibacterium acnes HL072PA1, a genome-scale metabolic model of Cutibacterium acnes HL072PA1, version 2.01: 52 reactions and 28 genes.

1. dTDP-4-amino-4,6-dideoxy-D-glucose ammonia-lyase(dTDP-3-oxo-4,6-dideoxy-D-glucose-forming)
   dTDP-4-amino-4,6-dideoxy-D-galactose ⇌ dTDP-3-oxo-4,6-dideoxy-D-glucose + Ammonium  (cytosol)
   Genes: HMPREF9572_RS12740

2. R07384
   CMP + 2 H+ + Plasmenylethanolamine ⇌ 1-Alkenyl-2-acylglycerol + CDP-ethanolamine(1-)  (cytosol)
   Genes: WP_002513927.1 or HMPREF9572_RS06075
   MetaNetX MNXR17268

3. CDP-glycerol polyglycerophosphate glycerophosphotransferase
   N-Acetyl-beta-D-mannosaminyl-1,4-N-acetyl-D- glucosaminyldiphosphoundecaprenol + 45 CDPglycerol ⇌ 45 CMP + 45 H+ + Prenol-45n teichoic acid  (cytosol)
   MetaNetX MNXR28650

4. D-alanine-polyphosphoribitol ligase
   45 D-alanine + 45 ATP + Prenol-45n teichoic acid → 45 AMP + 45 H2O + 45 Diphosphate + Prenol-45n teichoic acid-alanine substituted  (cytosol)
   MetaNetX MNXR28649

5. Teichoic acid D-alanine substituted export
   Peptidoglycan polymer (n-1 subunits) + Prenol-45n teichoic acid-alanine substituted ⇌ glycerol teichoic acid (n=45), linked, D-ala substituted + Undecaprenyl phosphate  (cytosol)
   MetaNetX MNXR28654

6. UDP-N-acetylglucosamine:undecaprenylphosphate N-acetylglucosamine -1-phosphate transferase, EC 2.7.8.33
   UDP-N-acetyl-alpha-D-glucosamine(2-) + Undecaprenyl phosphate → UMP + Undecaprenyl diphospho N-acetyl-glucosamine  (cytosol)
   Genes: HMPREF9572_RS03740
   MetaNetX MNXR81467

7. Minor teichoic acid synthesis (n=30)
   H2O + 30 UDP-N-acetyl-D-galactosamine(2-) + 30 UDPglucose ⇌ minor teichoic acid (acetylgalactosamine glucose phosphate, n=30) + 30 UDP + 30 UMP  (cytosol)
   MetaNetX MNXR84311

8. phospho-N-acetylmuramoyl-pentapeptide-transferase (gamma-glutamate), EC 2.7.8.13
   UDP-N-acetylmuramoyl-L-alanyl-gamma-D-glutamyl-L-lysyl-D-alanyl-D-alanine + Undecaprenyl phosphate → Undecaprenyl-diphospho-N-acetylmuramoyl-L-alanyl-gamma-D-glutamyl-L-lysyl-D-alanyl-D-alanine + UMP  (cytosol)
   Genes: WP_002513927.1 or HMPREF9572_RS06075
   MetaNetX MNXR55822

9. UDP-N-acetylglucosamine-N-acetylmuramyl-(pentapeptide)pyrophosphoryl-undecaprenol N-acetylglucosamine transferase, EC 2.4.1.227
   Undecaprenyl-diphospho-N-acetylmuramoyl-L-alanyl-gamma-D-glutamyl-L-lysyl-D-alanyl-D-alanine + UDP-N-acetyl-alpha-D-glucosamine(2-) → H+ + Undecaprenyl-diphospho-N-acetylmuramoyl-(N-acetylglucosamine)-L-alanyl-gamma-D-glutamyl-L-lysyl-D-alanyl-D-alanine + UDP  (cytosol)
   Genes: (WP_002515244.1 or HMPREF9572_RS06060) or WP_002515005.1
   MetaNetX MNXR55984

10. glutamine synthetase (uaaGgla), EC 6.3.1.2
   ATP + Ammonium + Undecaprenyl-diphospho-N-acetylmuramoyl-(N-acetylglucosamine)-L-alanyl-gamma-D-glutamyl-L-lysyl-D-alanyl-D-alanine → ADP + H+ + phosphate + Undecaprenyl-diphospho-N-acetylmuramoyl-(N-acetylglucosamine)-L-alanyl-D-isoglutaminyl-L-lysyl-D-alanyl-D-alanine  (cytosol)
   Genes: HMPREF9572_RS06645 or HMPREF9572_RS06680
   MetaNetX MNXR83020

11. phospho-N-acetylmuramoyl-pentapeptide-transferase (meso-2,6-diaminopimelate), EC 2.7.8.13
   Undecaprenyl phosphate + UDP-N-acetylmuramoyl-L-alanyl-D-glutamyl-meso-2,6-diaminopimeloyl-D-alanyl-D-alanine → Undecaprenyl-diphospho-N-acetylmuramoyl-L-alanyl-D-glutamyl-meso-2,6-diaminopimeloyl-D-alanyl-D-alanine + UMP  (cytosol)
   Genes: HMPREF9572_RS06075 or WP_002513927.1
   MetaNetX MNXR4101

12. UDP-N-acetylglucosamine-N-acetylmuramyl-(pentapeptide)pyrophosphoryl-undecaprenol N-acetylglucosamine transferase, EC 2.4.1.227
   UDP-N-acetyl-alpha-D-glucosamine(2-) + Undecaprenyl-diphospho-N-acetylmuramoyl-L-alanyl-D-glutamyl-meso-2,6-diaminopimeloyl-D-alanyl-D-alanine → H+ + Undecaprenyl-diphospho-N-acetylmuramoyl-(N-acetylglucosamine)-L-ala-D-glu-meso-2,6-diaminopimeloyl-D-ala-D-ala + UDP  (cytosol)
   Genes: (WP_002515244.1 or HMPREF9572_RS06060) or WP_002515005.1
   MetaNetX MNXR55985

13. glutamine synthetase (uaagmda), EC 6.3.1.2
   ATP + Ammonium + Undecaprenyl-diphospho-N-acetylmuramoyl-(N-acetylglucosamine)-L-ala-D-glu-meso-2,6-diaminopimeloyl-D-ala-D-ala → ADP + H+ + phosphate + Undecaprenyl-diphospho-N-acetylmuramoyl-(N-acetylglucosamine)-L-alanyl-D-glutaminyl-meso-2,6-diaminopimeloyl-D-alanyl-D-alanine  (cytosol)
   Genes: HMPREF9572_RS06680 or HMPREF9572_RS06645
   MetaNetX MNXR83021

14. Peptidoglycan subunit synthesis
   Peptidoglycan polymer (n-1 subunits) + H+ + Undecaprenyl-diphospho-N-acetylmuramoyl-(N-acetylglucosamine)-L-ala-D-glu-meso-2,6-diaminopimeloyl-D-ala-D-ala → Peptidoglycan polymer (n subunits) + CO2 + Undecaprenyl diphosphate  (cytosol)
   Genes: HMPREF9572_RS02025 or HMPREF9572_RS10235 or HMPREF9572_RS02020
   MetaNetX MNXR67415

15. undecaprenyl-diphosphatase, EC 3.6.1.27
   H2O + Undecaprenyl diphosphate → H+ + phosphate + Undecaprenyl phosphate  (cytosol)
   Genes: WP_002516473.1 or HMPREF9572_RS09210
   MetaNetX MNXR55989

16. Teichoic acid glucose substituted export
   Peptidoglycan polymer (n-1 subunits) + Prenol-45n teichoic acid-glucose substituted ⇌ glycerol teichoic acid (n=45), linked, glucose substituted + Undecaprenyl phosphate  (cytosol)
   MetaNetX MNXR28653

17. Teichoic acid unsubstituted export
   Peptidoglycan polymer (n-1 subunits) + Prenol-45n teichoic acid ⇌ glycerol teichoic acid (n=45), linked, unsubstituted + Undecaprenyl phosphate  (cytosol)
   MetaNetX MNXR28652

18. Polyglycerol-phosphate alpha-glucosyltransferase
   Prenol-45n teichoic acid + 45 UDPglucose ⇌ 45 H+ + Prenol-45n teichoic acid-glucose substituted + 45 UDP  (cytosol)
   MetaNetX MNXR80491

19. Ethanolamine ammonia-lyase, EC 4.3.1.7
   Ethanolamine → Acetaldehyde + Ammonium  (cytosol)
   Genes: HMPREF9572_RS09550 or WP_002514433.1
   Rhea 15316; KEGG R00749; MetaNetX MNXR97968

20. glucosamine-1-phosphate N-acetyltransferase, EC 2.3.1.157
   Acetyl-CoA + D-Glucosamine 1-phosphate → N-Acetyl-D-glucosamine 1-phosphate + CoA + H+  (cytosol)
   Genes: 765074.3.1308_5_4.peg or 765074.3.2455_5_4.peg
   MetaNetX MNXR2417

21. glutamine synthetase (uaaAgld), EC 6.3.1.2
   ATP + Ammonium + Undecaprenyl-diphospho-N-acetylmuramoyl-(N-acetylglucosamine)-L-alanyl-D-glutamyl-L-lysyl-D-alanyl-D-alanine → ADP + H+ + phosphate + Undecaprenyl-diphospho-N-acetylmuramoyl-(N-acetylglucosamine)-L-alanyl-D-glutaminyl-L-lysyl-D-alanyl-D-alanine  (cytosol)
   Genes: HMPREF9572_RS06645 or HMPREF9572_RS06680
   MetaNetX MNXR83019

22. isoheptadecanoyl-UDP-glucosyltransferase (monoglucosyl)
   1,2-Diisoheptadecanoyl-sn-glycerol + UDPglucose ⇌ H+ + Monoglucosyl-1,2 diisoheptadecanoylglycerol + UDP  (cytosol)
   MetaNetX MNXR80528

23. isoheptadecanoyl-UDP-glucosyltransferase (diglucosyl)
   Monoglucosyl-1,2 diisoheptadecanoylglycerol + UDPglucose ⇌ Diglucosyl-1,2 diisoheptadecanoylglycerol + H+ + UDP  (cytosol)
   MetaNetX MNXR80519

24. isoheptadecanoyl-lipoteichoic acid synthesis (n=24), linked, unsubstituted, EC 2.7.8.12
   24 CDPglycerol + Diglucosyl-1,2 diisoheptadecanoylglycerol ⇌ 24 CMP + 24 H+ + Isoheptadecanoyllipoteichoic acid (n=24), linked, unsubstituted  (cytosol)
   MetaNetX MNXR28749

25. Isoheptadecanoyl-lipoteichoic acid synthesis n=24 linked glucose substituted
   Isoheptadecanoyllipoteichoic acid (n=24), linked, unsubstituted + 24 UDPglucose ⇌ 24 H+ + Isoheptadecanoyllipoteichoic acid (n=24), linked, glucose substituted + 24 UDP  (cytosol)
   MetaNetX MNXR80537

26. Isoheptadecanoyl-lipoteichoic acid synthesis n=24 unlinked D-alanine substituted
   24 D-alanine + 24 ATP + Isoheptadecanoyllipoteichoic acid (n=24), linked, unsubstituted → 24 AMP + 24 H2O + Isoheptadecanoyllipoteichoic acid (n=24), linked, D-alanine substituted + 24 Diphosphate  (cytosol)
   MetaNetX MNXR28776

27. isoheptadecanoyl-lipoteichoic acid synthesis (n=24), linked, N-acetylglucosamine substituted, EC 2.7.8.-
   Isoheptadecanoyllipoteichoic acid (n=24), linked, unsubstituted + 24 UDP-N-acetyl-alpha-D-glucosamine(2-) ⇌ 24 H+ + Isoheptadecanoyllipoteichoic acid (n=24), linked, N-acetyl-D-glucosamine + 24 UDP  (cytosol)
   Genes: HMPREF9572_RS03740
   MetaNetX MNXR67457

28. phosphoglucosamine mutase, EC 5.4.2.10
   D-Glucosamine 1-phosphate ⇌ D-Glucosamine 6-phosphate  (cytosol)
   Genes: 765074.3.124_3.peg
   MetaNetX MNXR4183

29. Stearoyl-UDP-glucosyltransferase monoglucosyl
   1,2-Diacyl-sn-glycerol (dioctadecanoyl, n-C18:0) + UDPglucose → H+ + Monoglucosyl-1,2 distearoylglycerol + UDP  (cytosol)
   MetaNetX MNXR94335

30. Stearoyl-UDP-glucosyltransferase diglucosyl
   Monoglucosyl-1,2 distearoylglycerol + UDPglucose → Diglucosyl-1,2 distearoylglycerol + H+ + UDP  (cytosol)
   MetaNetX MNXR80518

31. stearoyl-lipoteichoic acid synthesis (n=24), linked, unsubstituted, EC 2.7.8.12
   24 CDPglycerol + Diglucosyl-1,2 distearoylglycerol ⇌ 24 CMP + 24 H+ + Stearoyllipoteichoic acid (n=24), linked, unsubstituted  (cytosol)
   MetaNetX MNXR28748

32. Stearoyl-lipoteichoic acsd synthesis n=24 linked glucose substituted
   Stearoyllipoteichoic acid (n=24), linked, unsubstituted + 24 UDPglucose ⇌ 24 H+ + Stearoyllipoteichoic acid (n=24), linked, glucose substituted + 24 UDP  (cytosol)
   MetaNetX MNXR80536

33. Stearoyl-lipoteichoic acid synthesis n=24 unlinked D-alanine substituted
   24 D-alanine + 24 ATP + Stearoyllipoteichoic acid (n=24), linked, unsubstituted → 24 AMP + 24 H2O + 24 Diphosphate + Stearoyllipoteichoic acid (n=24), linked, D-alanine substituted  (cytosol)
   MetaNetX MNXR28775

34. stearoyl-lipoteichoic acid synthesis (n=24), linked, N-acetylglucosamine substituted, EC 2.7.8.-
   Stearoyllipoteichoic acid (n=24), linked, unsubstituted + 24 UDP-N-acetyl-alpha-D-glucosamine(2-) ⇌ 24 H+ + Stearoyllipoteichoic acid (n=24), linked, N-acetyl-D-glucosamine + 24 UDP  (cytosol)
   Genes: HMPREF9572_RS03740
   MetaNetX MNXR67456

35. anteisoheptadecanoyl-lipoteichoic acid synthesis (n=24), linked, unsubstituted, EC 2.7.8.12
   24 CDPglycerol + Diglucosyl-1,2 dianteisoheptadecanoylglycerol ⇌ Anteisoheptadecanoyllipoteichoic acid (n=24), linked, unsubstituted + 24 CMP + 24 H+  (cytosol)
   MetaNetX MNXR28750

36. Anteisoheptadecanoyl-lipoteichoic acid synthesis n=24 linked glucose substituted
   Anteisoheptadecanoyllipoteichoic acid (n=24), linked, unsubstituted + 24 UDPglucose ⇌ Anteisoheptadecanoyllipoteichoic acid (n=24), linked, glucose substituted + 24 H+ + 24 UDP  (cytosol)
   MetaNetX MNXR80538

37. Anteisoheptadecanoyl-lipoteichoic acid synthesis n=24 unlinked D-alanine substituted
   Anteisoheptadecanoyllipoteichoic acid (n=24), linked, unsubstituted + 24 D-alanine + 24 ATP → Anteisoheptadecanoyllipoteichoic acid (n=24), linked, D-alanine substituted + 24 AMP + 24 H2O + 24 Diphosphate  (cytosol)
   MetaNetX MNXR28777

38. anteisoheptadecanoyl-lipoteichoic acid synthesis (n=24), linked, N-acetylglucosamine substituted, EC 2.7.8.-
   Anteisoheptadecanoyllipoteichoic acid (n=24), linked, unsubstituted + 24 UDP-N-acetyl-alpha-D-glucosamine(2-) ⇌ Anteisoheptadecanoyllipoteichoic acid (n=24), linked, N-acetyl-D-glucosamine + 24 H+ + 24 UDP  (cytosol)
   Genes: HMPREF9572_RS03740
   MetaNetX MNXR67458

39. myristoyl-lipoteichoic acid synthesis (n=24), linked, N-acetylglucosamine substituted, EC 2.7.8.-
   Myristoyllipoteichoic acid (n=24), linked, unsubstituted + 24 UDP-N-acetyl-alpha-D-glucosamine(2-) ⇌ 24 H+ + Myristoyllipoteichoic acid (n=24), linked, N-acetyl-D-glucosamine + 24 UDP  (cytosol)
   Genes: HMPREF9572_RS03740
   MetaNetX MNXR67455

40. palmitoyl-lipoteichoic acid synthesis (n=24), linked, N-acetylglucosamine substituted, EC 2.7.8.-
   Palmitoyllipoteichoic acid (n=24), linked, unsubstituted + 24 UDP-N-acetyl-alpha-D-glucosamine(2-) ⇌ 24 H+ + Palmitoyllipoteichoic acid (n=24), linked, N-acetyl-D-glucosamine + 24 UDP  (cytosol)
   Genes: HMPREF9572_RS03740
   MetaNetX MNXR67454

41. anteisopentadecanoyl-lipoteichoic acid synthesis (n=24), linked, N-acetylglucosamine substituted, EC 2.7.8.-
   Anteisopentadecanoyllipoteichoic acid (n=24), linked, unsubstituted + 24 UDP-N-acetyl-alpha-D-glucosamine(2-) ⇌ Anteisopentadecanoyllipoteichoic acid (n=24), linked, N-acetyl-D-glucosamine + 24 H+ + 24 UDP  (cytosol)
   Genes: HMPREF9572_RS03740
   MetaNetX MNXR67461

42. isotetradecanoyl-lipoteichoic acid synthesis (n=24), linked, N-acetylglucosamine substituted, EC 2.7.8.-
   Isotetradecanoyllipoteichoic acid (n=24), linked, unsubstituted + 24 UDP-N-acetyl-alpha-D-glucosamine(2-) ⇌ 24 H+ + Isotetradecanoyllipoteichoic acid (n=24), linked, N-acetyl-D-glucosamine + 24 UDP  (cytosol)
   Genes: HMPREF9572_RS03740
   MetaNetX MNXR67459

43. isopentadecanoyl-lipoteichoic acid synthesis (n=24), linked, N-acetylglucosamine substituted, EC 2.7.8.-
   Isopentadecanoyllipoteichoic acid (n=24), linked, unsubstituted + 24 UDP-N-acetyl-alpha-D-glucosamine(2-) ⇌ 24 H+ + Isopentadecanoyllipoteichoic acid (n=24), linked, N-acetyl-D-glucosamine + 24 UDP  (cytosol)
   Genes: HMPREF9572_RS03740
   MetaNetX MNXR67460

44. isohexadecanoyl-lipoteichoic acid synthesis (n=24), linked, N-acetylglucosamine substituted, EC 2.7.8.-
   Isohexadecanoyllipoteichoic acid (n=24), linked, unsubstituted + 24 UDP-N-acetyl-alpha-D-glucosamine(2-) ⇌ 24 H+ + Isohexadecanoyllipoteichoic acid (n=24), linked, N-acetyl-D-glucosamine + 24 UDP  (cytosol)
   Genes: HMPREF9572_RS03740
   MetaNetX MNXR67462

45. UDP-N-acetylenolpyruvoylglucosamine reductase, EC 1.1.1.158
   H+ + NADPH + UDP-N-acetyl-3-O-(1-carboxyvinyl)-D-glucosamine → NADP+ + UDP-N-acetylmuramate  (cytosol)
   Genes: WP_002516000.1 or HMPREF9572_RS06385
   MetaNetX MNXR55988

46. UDP-N-acetylmuramoyl-L-alanine synthetase, EC 6.3.2.8
   L-alanine + ATP + UDP-N-acetylmuramate → ADP + H+ + phosphate + UDP-N-acetylmuramoyl-L-alanine  (cytosol)
   Genes: HMPREF9572_RS06055 or WP_002515672.1
   MetaNetX MNXR55986

47. UDP-N-acetylmuramoyl-L-alanyl-D-glutamate synthetase, EC 6.3.2.9
   ATP + D-Glutamate + UDP-N-acetylmuramoyl-L-alanine → ADP + H+ + phosphate + UDP-N-acetylmuramoyl-L-alanyl-D-glutamate  (cytosol)
   Genes: HMPREF9572_RS06070
   MetaNetX MNXR5205

48. UDP-N-acetylmuramoyl-L-alanyl-D-glutamate:L-lysine ligase
   ATP + L-lysine + UDP-N-acetylmuramoyl-L-alanyl-D-glutamate ⇌ ADP + H+ + phosphate + UDP-N-acetylmuramoyl-L-alanyl-alpha-D-glutamyl-L-lysine  (cytosol)
   Genes: HMPREF9572_RS00300 or WP_002516638.1

49. UDP-N-acetylmuramoyl-L-alanyl-D-glutamyl-meso-2,6-diaminopimelate synthetase, EC 6.3.2.13
   meso-2,6-Diaminoheptanedioate + ATP + UDP-N-acetylmuramoyl-L-alanyl-D-glutamate → ADP + H+ + phosphate + UDP-N-acetylmuramoyl-L-alanyl-D-gamma-glutamyl-meso-2,6-diaminopimelate  (cytosol)
   Genes: HMPREF9572_RS06085
   MetaNetX MNXR5186

50. UDP-N-acetylmuramoyl-L-alanyl-D-glutamyl-meso-2,6-diaminopimeloyl-D-alanyl-D-alanine synthetase, EC 6.3.2.15
   D-Alanyl-D-alanine + ATP + UDP-N-acetylmuramoyl-L-alanyl-D-gamma-glutamyl-meso-2,6-diaminopimelate → ADP + H+ + phosphate + UDP-N-acetylmuramoyl-L-alanyl-D-glutamyl-meso-2,6-diaminopimeloyl-D-alanyl-D-alanine  (cytosol)
   MetaNetX MNXR5251

51. Undecaprenyl diphosphate synthase, EC 2.5.1.31
   Farnesyl diphosphate + 8 Isopentenyl diphosphate → 8 Diphosphate + Undecaprenyl diphosphate  (cytosol)
   MetaNetX MNXR55990

52. URFGTT, EC 2.1.1.-
   2-Octaprenyl-6-methoxy-1,4-benzoquinone + S-Adenosyl-L-methionine → 2-Octaprenyl-3-methyl-6-methoxy-1,4-benzoquinone + S-Adenosyl-L-homocysteine + H+  (cytosol)
   Genes: 765074.3.562_13.peg
   MetaNetX MNXR56039

Subsystem: Cell wall biosynthesis